Achromobacter xylosoxidans GCA_001051055.1 (cristalzucsd/Achromobacter_xylosoxidans): Murein Biosynthesis
Organism: Achromobacter xylosoxidans
14 reactions and 12 genes.
The model file names no subsystems; reactions are grouped by the subsystem or pathway that their identifiers have in BiGG, VMH, KEGG or MetaCyc, so a group may be only a fragment of its pathway.

- 2 Undecaprenyl-diphospho-N-acetylmuramoyl-(N-acetylglucosamine)-L-ala-D-glu-meso-2,6-diaminopimeloyl-D-ala-D-ala [cytoplasm] -> 2 H+ [cytoplasm] + Two linked disacharide pentapeptide murein units (uncrosslinked, middle of chain) [periplasm] + 2 Undecaprenyl diphosphate [cytoplasm]. Murein polymerizing transglycosylase, encoded by (G_AKP88337__46__1 and G_AKP88124__46__1) or (G_AKP91228__46__1 and G_AKP88337__46__1) or (G_AKP89831__46__1 and G_AKP88337__46__1) or (G_AKP92658__46__1 and G_AKP88337__46__1).
- Two linked disacharide pentapeptide murein units (uncrosslinked, middle of chain) [periplasm] + Undecaprenyl-diphospho-N-acetylmuramoyl-(N-acetylglucosamine)-L-ala-D-glu-meso-2,6-diaminopimeloyl-D-ala-D-ala [cytoplasm] -> H+ [cytoplasm] + Undecaprenyl diphosphate [cytoplasm] + Three linked disacharide pentapeptide murein units (uncrosslinked, middle of chain) [periplasm]. Murein polymerizing transglycosylase 2 (three linked units), encoded by (G_AKP88337__46__1 and G_AKP88124__46__1) or (G_AKP91228__46__1 and G_AKP88337__46__1) or (G_AKP89831__46__1 and G_AKP88337__46__1) or (G_AKP92658__46__1 and G_AKP88337__46__1).
- Three linked disacharide pentapeptide murein units (uncrosslinked, middle of chain) -> Three disacharide linked murein units (pentapeptide crosslinked tetrapeptide (A2pm->D-ala) tetrapeptide corsslinked tetrapeptide (A2pm->D-ala)) (middle of chain) + 2 D-Alanine in the periplasm. Murein crosslinking transpeptidase 1A:(A2pm->D-ala) (periplasm), encoded by (G_AKP92487__46__1 and G_AKP88333__46__1 and G_AKP91228__46__1) or (G_AKP92487__46__1 and G_AKP88333__46__1 and G_AKP92658__46__1).
- H2O + Three disacharide linked murein units (pentapeptide crosslinked tetrapeptide (A2pm->D-ala) tetrapeptide corsslinked tetrapeptide (A2pm->D-ala)) (middle of chain) -> D-Alanine + Three disacharide linked murein units (tetrapeptide crosslinked tetrapeptide (A2pm->D-ala) & tetrapeptide corsslinked tetrapeptide (A2pm->D-ala)) (middle of chain) in the periplasm. Murein D,D-carboxypeptidase (murein5px4px4p) (periplasm) (EC 3.4.16.4), encoded by G_AKP89357__46__1 or G_AKP91652__46__1 or G_AKP91652__46__1 or G_AKP92487__46__1 or G_AKP92613__46__1.
- Two linked disacharide pentapeptide murein units (uncrosslinked, middle of chain) + H2O -> Two linked disacharide pentapeptide and tetrapeptide murein units (uncrosslinked, middle of chain) + D-Alanine in the periplasm. Murein D,D-carboxypeptidase (murein5p5p) (periplasm) (EC 3.4.16.4), encoded by G_AKP89357__46__1 or G_AKP91652__46__1 or G_AKP91652__46__1 or G_AKP92487__46__1 or G_AKP92613__46__1.
- H2O + Two linked disacharide pentapeptide and tetrapeptide murein units (uncrosslinked, middle of chain) -> Two linked disacharide tetrapeptide murein units (uncrosslinked, middle of chain) + D-Alanine in the periplasm. Murein D,D-carboxypeptidase (murein5p4p) (periplasm) (EC 3.4.16.4), encoded by G_AKP89357__46__1 or G_AKP91652__46__1 or G_AKP91652__46__1 or G_AKP92487__46__1 or G_AKP92613__46__1.
- H2O + Two linked disacharide tetrapeptide murein units (uncrosslinked, middle of chain) -> D-Alanine + Two linked disacharide tetrapeptide and tripeptide murein units (uncrosslinked, middle of chain) in the periplasm. Murein L,D-carboxypeptidase (murein4p4p) (periplasm) (EC 3.4.17.13), encoded by G_AKP90477__46__1 or G_AKP90239__46__1.
- H2O + Two linked disacharide tetrapeptide and tripeptide murein units (uncrosslinked, middle of chain) -> Two linked disacharide tripeptide murein units (uncrosslinked, middle of chain) + D-Alanine in the periplasm. Murein L,D-carboxypeptidase (murein4p3p) (periplasm) (EC 3.4.17.13), encoded by G_AKP90477__46__1 or G_AKP90239__46__1.
- Two linked disacharide pentapeptide murein units (uncrosslinked, middle of chain) + H2O -> D-Alanyl-D-alanine + Two linked disacharide pentapeptide and tripeptide murein units (uncrosslinked, middle of chain) in the periplasm. Murein L,D-carboxypeptidase (murein5p5p) (periplasm) (EC 3.4.17.13), encoded by G_AKP90477__46__1 or G_AKP90239__46__1.
- H2O + Two linked disacharide pentapeptide and tripeptide murein units (uncrosslinked, middle of chain) -> D-Alanine + Two linked disacharide tetrapeptide and tripeptide murein units (uncrosslinked, middle of chain) in the periplasm. Murein D,D-carboxypeptidase (murein5p3p) (periplasm) (EC 3.4.16.4), encoded by G_AKP89357__46__1 or G_AKP91652__46__1 or G_AKP91652__46__1 or G_AKP92487__46__1 or G_AKP92613__46__1.
- Two linked disacharide pentapeptide murein units (uncrosslinked, middle of chain) -> Two disacharide linked murein units, pentapeptide crosslinked tetrapeptide (A2pm->D-ala) (middle of chain) + D-Alanine in the periplasm. Murein crosslinking transpeptidase 1A:(A2pm->D-ala) (periplasm), encoded by (G_AKP92487__46__1 and G_AKP88333__46__1 and G_AKP91228__46__1) or (G_AKP92487__46__1 and G_AKP88333__46__1 and G_AKP92658__46__1).
- H2O + Two disacharide linked murein units, pentapeptide crosslinked tetrapeptide (A2pm->D-ala) (middle of chain) -> Two disacharide linked murein units, tetrapeptide corsslinked tetrapeptide (A2pm->D-ala) (middle of chain) + D-Alanine in the periplasm. Murein D,D-carboxypeptidase (murein5px4p) (periplasm) (EC 3.4.16.4), encoded by G_AKP89357__46__1 or G_AKP92613__46__1 or G_AKP91652__46__1 or G_AKP89357__46__1 or G_AKP92613__46__1 or G_AKP89357__46__1 or G_AKP92613__46__1.
- H2O + Two disacharide linked murein units, pentapeptide crosslinked tetrapeptide (A2pm->D-ala) (middle of chain) -> Two disacharide linked murein units, tripeptide crosslinked tetrapeptide (A2pm->D-ala) (middle of chain) + D-Alanyl-D-alanine in the periplasm. Murein L,D-carboxypeptidase (murein5px4p) (periplasm) (EC 3.4.17.13), encoded by G_AKP90477__46__1 or G_AKP90239__46__1.
- H2O + Two disacharide linked murein units, pentapeptide corsslinked tripeptide (A2pm->A2pm) (middle of chain) -> D-Alanyl-D-alanine + Two disacharide linked murein units, tripeptide crosslinked tripeptide (A2pm->A2pm) (middle of chain) in the periplasm. Murein L,D-carboxypeptidase (murein5px3p) (periplasm) (EC 3.4.17.13), encoded by G_AKP90477__46__1 or G_AKP90239__46__1.